Arginine and proline metabolism in Achromobacter xylosoxidans
Subsystem of Achromobacter xylosoxidans PCF1_G1418 (cristalzucsd/Achromobacter_xylosoxidans), a genome-scale metabolic model of Achromobacter xylosoxidans. It holds 35 reactions and 32 genes.
The model file names no subsystems; reactions are grouped by the subsystem or pathway that their identifiers have in BiGG, VMH, KEGG or MetaCyc, so a group may be only a fragment of its pathway.

1. Acetylornithine deacetylase, EC 3.5.1.16, 3.5.1.14
   N2-Acetyl-L-ornithine + H2O -> Acetate + Ornithine  (cytoplasm)
   Genes: fig|222.450.peg.1594 or fig|222.450.peg.1150

2. Ornithine carbamoyltransferase, EC 2.1.3.3
   Carbamoyl phosphate + Ornithine <-> L-Citrulline + H+ + Phosphate  (cytoplasm)
   Genes: fig|222.450.peg.5691

3. Argininosuccinate synthase, EC 6.3.4.5
   L-Citrulline + L-Aspartate + ATP -> H+ + N(omega)-(L-Arginino)succinate + Diphosphate + AMP  (cytoplasm)
   Genes: fig|222.450.peg.5698

4. Argininosuccinate lyase, EC 4.3.2.1
   N(omega)-(L-Arginino)succinate <-> L-Arginine + Fumarate  (cytoplasm)
   Genes: fig|222.450.peg.5122 or fig|222.450.peg.2326

5. Arginine decarboxylase, EC 4.1.1.19
   H+ + L-Arginine -> Agmatine + CO2  (cytoplasm)
   Genes: fig|222.450.peg.2387

6. Agmatinase, EC 3.5.3.11
   H2O + Agmatine -> Urea + Putrescine  (cytoplasm)
   Genes: fig|222.450.peg.1432

7. Putrescine Transaminase, EC 2.6.1.29, 2.6.1.82
   2-Oxoglutarate + Putrescine -> 4-Aminobutanal + L-Glutamate  (cytoplasm)
   Genes: fig|222.450.peg.5690

8. Aminobutyraldehyde dehydrogenase, EC 1.2.1.19, 1.2.1.3, 1.2.1.-
   4-Aminobutanal + Nicotinamide adenine dinucleotide + H2O -> 2 H+ + 4-Aminobutanoate + Nicotinamide adenine dinucleotide - reduced  (cytoplasm)
   Genes: fig|222.450.peg.5554

9. 4-aminobutyrate transaminase, EC 2.6.1.19
   2-Oxoglutarate + 4-Aminobutanoate -> L-Glutamate + Succinic semialdehyde  (cytoplasm)
   Genes: fig|222.450.peg.3382

10. Acetylornithine transaminase, EC 2.6.1.11
   2-Oxoglutarate + N2-Acetyl-L-ornithine <-> N-Acetyl-L-glutamate 5-semialdehyde + L-Glutamate  (cytoplasm)
   Genes: fig|222.450.peg.1628 or fig|222.450.peg.5690

11. N-acetyl-g-glutamyl-phosphate reductase, EC 1.2.1.38
   N-Acetyl-L-glutamate 5-semialdehyde + Phosphate + Nicotinamide adenine dinucleotide phosphate <-> H+ + Nicotinamide adenine dinucleotide phosphate - reduced + N-Acetyl-L-glutamyl 5-phosphate  (cytoplasm)
   Genes: fig|222.450.peg.1050 or fig|222.450.peg.4780 or fig|222.450.peg.4780

12. N-acetylglutamate synthase, EC 2.3.1.1
   Acetyl-CoA + L-Glutamate -> H+ + N-Acetyl-L-glutamate + Coenzyme A  (cytoplasm)
   Genes: fig|222.450.peg.5659 or fig|222.450.peg.5659

13. Acetylglutamate kinase, EC 2.7.2.8
   ATP + N-Acetyl-L-glutamate -> ADP + N-Acetyl-L-glutamyl 5-phosphate  (cytoplasm)
   Genes: fig|222.450.peg.2034

14. Glutamate 5-kinase, EC 2.7.2.11
   ATP + L-Glutamate -> ADP + L-Glutamate 5-phosphate  (cytoplasm)
   Genes: fig|222.450.peg.2114

15. Glutamate-5-semialdehyde dehydrogenase, EC 1.2.1.41
   H+ + Nicotinamide adenine dinucleotide phosphate - reduced + L-Glutamate 5-phosphate -> Phosphate + Nicotinamide adenine dinucleotide phosphate + L-Glutamate 5-semialdehyde  (cytoplasm)
   Genes: fig|222.450.peg.3039

16. L-glutamate 5-semialdehyde dehydratase (spontaneous)
   L-Glutamate 5-semialdehyde -> H+ + 1-Pyrroline-5-carboxylate + H2O  (cytoplasm)
   Genes: none (spontaneous)

17. 1-pyrroline-5-carboxylate dehydrogenase, EC 1.5.1.12, 1.2.1.88
   Nicotinamide adenine dinucleotide + 1-Pyrroline-5-carboxylate + 2 H2O -> H+ + L-Glutamate + Nicotinamide adenine dinucleotide - reduced  (cytoplasm)
   Genes: fig|222.450.peg.3736

18. Pyrroline-5-carboxylate reductase, EC 1.5.1.2
   2 H+ + 1-Pyrroline-5-carboxylate + Nicotinamide adenine dinucleotide phosphate - reduced -> Nicotinamide adenine dinucleotide phosphate + L-Proline  (cytoplasm)
   Genes: fig|222.450.peg.4507 or fig|222.450.peg.2235

19. Proline dehydrogenase (q8)
   Ubiquinone-8 + L-Proline -> H+ + Ubiquinol-8 + 1-Pyrroline-5-carboxylate  (cytoplasm)
   Genes: fig|222.450.peg.3736

20. Succinate-semialdehyde dehydrogenase (NAD), EC 1.2.1.16, 1.2.1.24
   Nicotinamide adenine dinucleotide + H2O + Succinic semialdehyde -> 2 H+ + Succinate + Nicotinamide adenine dinucleotide - reduced  (cytoplasm)
   Genes: fig|222.450.peg.3381

21. Succinate-semialdehyde dehydrogenase (NADP), EC 1.2.1.79, 1.2.1.16
   Nicotinamide adenine dinucleotide phosphate + H2O + Succinic semialdehyde -> 2 H+ + Succinate + Nicotinamide adenine dinucleotide phosphate - reduced  (cytoplasm)
   Genes: fig|222.450.peg.3381

22. Gamma-hydroxybutyrate dehydrogenase (NADH), EC 1.1.1.61
   H+ + Nicotinamide adenine dinucleotide - reduced + Succinic semialdehyde <-> Gamma-hydroxybutyrate + Nicotinamide adenine dinucleotide  (cytoplasm)
   Genes: fig|222.450.peg.4957

23. Spermidine synthase, EC 2.5.1.16
   S-Adenosylmethioninamine + Putrescine -> H+ + 5-Methylthioadenosine + Spermidine  (cytoplasm)
   Genes: fig|222.450.peg.3091

24. Spermidine acetyltransferase, EC 2.3.1.57
   Acetyl-CoA + Spermidine -> H+ + N1-Acetylspermidine + Coenzyme A  (cytoplasm)
   Genes: fig|222.450.peg.5136

25. Spermidine acetyltransferase (N8), EC 2.6.1.29, 2.3.1.57
   Acetyl-CoA + Spermidine -> H+ + N8-Acetylspermidine + Coenzyme A  (cytoplasm)
   Genes: fig|222.450.peg.5136

26. Glutathionylspermidine synthetase, EC 6.3.1.8, 6.3.1.9
   Reduced glutathione + ATP + Spermidine -> H+ + ADP + Phosphate + Glutathionylspermidine  (cytoplasm)
   Genes: fig|222.450.peg.1199

27. Glutathionylspermidine amidase, EC 3.5.1.-, 3.5.1.78
   Glutathionylspermidine + H2O -> Reduced glutathione + Spermidine  (cytoplasm)
   Genes: fig|222.450.peg.1199

28. Ornithine Decarboxylase, EC 4.1.1.17
   H+ + Ornithine -> Putrescine + CO2  (cytoplasm)
   Genes: fig|222.450.peg.2387

29. Succinylornithine transaminase, EC 2.6.1.81
   2-Oxoglutarate + N2-Succinyl-L-ornithine -> N2-Succinyl-L-glutamate 5-semialdehyde + L-Glutamate  (cytoplasm)
   Genes: fig|222.450.peg.1628

30. Succinylglutamic semialdehyde dehydrogenase, EC 1.2.1.71
   N2-Succinyl-L-glutamate 5-semialdehyde + Nicotinamide adenine dinucleotide + H2O -> 2 H+ + N2-Succinyl-L-glutamate + Nicotinamide adenine dinucleotide - reduced  (cytoplasm)
   Genes: fig|222.450.peg.1392

31. Carbamoyl-phosphate synthase (glutamine-hydrolysing), EC 6.3.5.5
   2 ATP + L-Glutamine + Bicarbonate + H2O -> 2 H+ + 2 ADP + Phosphate + L-Glutamate + Carbamoyl phosphate  (cytoplasm)
   Genes: fig|222.450.peg.2955 and fig|222.450.peg.2954

32. Arginine decarboxylase, EC 4.1.1.19
   H+ + L-Arginine -> Agmatine + CO2  (periplasm)
   Genes: fig|222.450.peg.2387

33. Aminopeptidase (pro-gly)
   L-Prolinylglycine + H2O -> Glycine + L-Proline  (cytoplasm)
   Genes: fig|222.450.peg.61 or fig|222.450.peg.363

34. Adenosylmethionine decarboxylase, EC 4.1.1.50
   H+ + S-Adenosyl-L-methionine -> S-Adenosylmethioninamine + CO2  (cytoplasm)
   Genes: fig|222.450.peg.3096

35. Aminopropylcadaverine synthase, EC 2.5.1.16
   1,5-Diaminopentane + S-Adenosylmethioninamine -> H+ + 5-Methylthioadenosine + N-3-aminopropyl-1,5-diaminopentane  (cytoplasm)
   Genes: fig|222.450.peg.3091

Genes: fig|222.450.peg.3039, fig|222.450.peg.5690, fig|222.450.peg.3382, fig|222.450.peg.3381, fig|222.450.peg.2387, fig|222.450.peg.1050, fig|222.450.peg.4780, fig|222.450.peg.3091, fig|222.450.peg.1594, fig|222.450.peg.1150, fig|222.450.peg.3736, fig|222.450.peg.5136, fig|222.450.peg.4507, fig|222.450.peg.2235, fig|222.450.peg.5691, fig|222.450.peg.1628, fig|222.450.peg.1392, fig|222.450.peg.5122, fig|222.450.peg.2326, fig|222.450.peg.2955, fig|222.450.peg.2954, fig|222.450.peg.2034, fig|222.450.peg.5554, fig|222.450.peg.5659, fig|222.450.peg.61, fig|222.450.peg.363, fig|222.450.peg.4957, fig|222.450.peg.5698, fig|222.450.peg.1199, fig|222.450.peg.2114, fig|222.450.peg.1432, fig|222.450.peg.3096